Cardiolipin Biosynthesis CL(11:0/i-13:0/23:0/25:0) (SMP0261701)

Organism: Mus musculus
Category: Metabolite Pathway / Metabolic

Description
Cardiolipin (CL) is an important component of the inner mitochondrial membrane where it constitutes about 20% of the total lipid composition. It is essential for the optimal function of numerous enzymes that are involved in mitochondrial energy metabolism (Wikipedia). Cardiolipin biosynthesis occurs mainly in the mitochondria, but there also exists an alternative synthesis route for CDP-diacylglycerol that takes place in the endoplasmic reticulum. This second route may supplement this pathway. All membrane-localized enzymes are coloured dark green in the image. First, dihydroxyacetone phosphate (or glycerone phosphate) from glycolysis is used by the cytosolic enzyme glycerol-3-phosphate dehydrogenase [NAD(+)] to synthesize sn-glycerol 3-phosphate. Second, the mitochondrial outer membrane enzyme glycerol-3-phosphate acyltransferase esterifies an acyl-group to the sn-1 position of sn-glycerol 3-phosphate to form 1-acyl-sn-glycerol 3-phosphate (lysophosphatidic acid or LPA). Third, the enzyme 1-acyl-sn-glycerol-3-phosphate acyltransferase converts LPA into phosphatidic acid (PA or 1,2-diacyl-sn-glycerol 3-phosphate) by esterifying an acyl-group to the sn-2 position of the glycerol backbone. PA is then transferred to the inner mitochondrial membrane to continue cardiolipin synthesis. Fourth, magnesium-dependent phosphatidate cytidylyltransferase catalyzes the conversion of PA into CDP-diacylglycerol. Fifth, CDP-diacylglycerol--glycerol-3-phosphate 3-phosphatidyltransferase synthesizes phosphatidylglycerophosphate (PGP). Sixth, phosphatidylglycerophosphatase and protein-tyrosine phosphatase dephosphorylates PGP to form phosphatidylglycerol (PG). Last, cardiolipin synthase catalyzes the synthesis of cardiolipin by transferring a phosphatidyl group from a second CDP-diacylglycerol to PG. It requires a divalent metal cation cofactor.

Reactions among these elements
1. Dihydroxyacetone phosphate + NADH => Glycerol 3-phosphate + NAD; catalyst: Glycerol-3-phosphate dehydrogenase [NAD(+)], cytoplasmic (Gpd1)

Proteins
Glycerol-3-phosphate dehydrogenase [NAD(+)], cytoplasmic (Gpd1, P13707); Glycerol-3-phosphate dehydrogenase [NAD(+)], cytoplasmic (Gpd1, Q5DTS5); 1-Acyl-sn-glycerol-3-phosphate acyltransferase epsilon (Agpat5, Q9D1E8); 1-acyl-sn-glycerol-3-phosphate acyltransferase epsilon (Agpat5, Q8CGN6); Phosphatidate cytidylyltransferase 2 (Cds2, Q99L43); Phosphatidate cytidylyltransferase 2 (Cds2, Q6NSU1); CDP-diacylglycerol--glycerol-3-phosphate 3-phosphatidyltransferase, mitochondrial (Pgs1, Q8BHF7); CDP-diacylglycerol--glycerol-3-phosphate 3-phosphatidyltransferase, mitochondrial (Pgs1, Q8R4R7); Phosphatidylglycerophosphatase and protein-tyrosine phosphatase 1 (Ptpmt1, Q66GT5); Phosphatidylglycerophosphatase and protein-tyrosine phosphatase 1 (Ptpmt1, Q9D622); Glycerol-3-phosphate acyltransferase

Genes in the diagram
Gpam

Metabolites
Coenzyme A; Cytidine monophosphate; Cytidine triphosphate; Dihydroxyacetone phosphate; Glycerol 3-phosphate; Hydrogen Ion; Isotridecanoyl-CoA; NAD; NADH; PG(16:0/16:0); Phosphate; Pyrophosphate; Undecanoyl-CoA; Water

References
PMID 3027100, PMID 3755721, PMID 3015943, PMID 1721057, PMID 16682971, PMID 16141072